291112.3 (emmamglass/ProbioticsAndWomensHealth): Propanoate metabolism
Organism: Photorhabdus asymbiotica
14 reactions and 17 genes.
The model file names no subsystems; reactions are grouped by the subsystem or pathway that their identifiers have in BiGG, VMH, KEGG or MetaCyc, so a group may be only a fragment of its pathway.
Identifiers like pay:PAU_01513 are KEGG genes, often of other species, which seem to stand in for this genome's matching genes.

reaction | equation | compartment | EC | gene rule | PMID
rxn28091_c: ATP:propanoate phosphotransferase | Propionate + ATP ⇌ Propionyl phosphate + ADP | cytosol | 2.7.2.1, 2.7.2.15 | pay:PAU_01513 | -
rxn28107_c: PTAALT-RXN | Phosphate + Propionyl-CoA ⇌ CoA + Propionyl phosphate | cytosol | 2.3.1.-, 2.3.1.222, 2.3.1.8 | pay:PAU_01512 or plu:plu3096 | -
rxn35425_c: 2-Oxobutanoate formate lyase | 2-Oxobutyrate + CoA ⇌ Formate + Propionyl-CoA | cytosol | 2.3.1.-, 2.3.1.54 | pay:PAU_02837 | -
rxn32739_c: Propanoyl-Coa:Oxaloacetate C-Propanoyltransferase | Oxaloacetate + H2O + Propionyl-CoA → 2-Methylcitrate + CoA + H+ | cytosol | 2.3.3.5, 4.1.3.31 | pay:PAU_01235 | -
rxn33492_c: 2-Hydroxybutane-1,2,3-tricarboxylate hydro-lyase | 2-Methylcitrate ⇌ cis-2-Methylaconitate + H2O | cytosol | 4.2.1.79 | pay:PAU_01236 | -
rxn33789_c: 2-Methylisocitrate Dehydratase | H2O + cis-2-Methylaconitate ⇌ Methylisocitrate | cytosol | 4.2.1.99 | pay:PAU_01141 | -
rxn31866_c: (2S,3R)-3-Hydroxybutane-1,2,3-tricarboxylate pyruvate-lyase | Methylisocitrate ⇌ Pyruvate + Succinate | cytosol | 4.1.3.30 | pay:PAU_01234 | -
rxn35424_c: Propionyladenylate:Coa Propionyltransferase | CoA + Propionyladenylate ⇌ AMP + H+ + Propionyl-CoA | cytosol | 6.2.1.1, 6.2.1.17 | pay:PAU_01237 or pay:PAU_00062 or lok:Loa_02491 | -
rxn00669_c: Propanoate:CoA ligase (ADP-forming) | Propionate + ATP + CoA ⇌ ADP + Phosphate + Propionyl-CoA | cytosol | 6.2.1.13 | tag:Tagg_0726 | -
rxn01056_c: Lactoyl-Coa:Propanoate Coa-Transferase | Lactoyl-CoA + Propionate ⇌ Propionyl-CoA + L-Lactate | cytosol | 2.8.3.-, 2.8.3.1 | vfl:AL536_00265 | -
rxn35418_c: ATP:propanoate adenyltransferase | ATP + Propionate → Propionyladenylate + PPi | cytosol | 6.2.1.1, 6.2.1.17 | pay:PAU_01237 or pay:PAU_00062 or lok:Loa_02491 | -
rxn00990_c: Acetoacetyl-CoA:acetate CoA-transferase | Acetate + Acetoacetyl-CoA ⇌ Acetyl-CoA + Acetoacetate | cytosol | 2.8.3.-, 2.8.3.8 | pay:PAU_01020 or pay:PAU_01019 | -
rxn00748_c: Glycerone-Phosphate Phosphate-Lyase (Methylglyoxal-Forming) | Glycerone-phosphate → Phosphate + 2-Oxopropanal | cytosol | 4.2.3.3 | pay:PAU_02739 | -
rxn26078_c: R02528 | NADPH + H+ + 2-Oxopropanal ⇌ Acetol + NADP | cytosol | 1.1.1.- | pay:PAU_02906 | -